One subsystem of Generic genome-scale metabolic model of Homo sapiens (QuantitativeBiology/ai-hackathon-humangem), a genome-scale metabolic model of Homo sapiens: 36 reactions and 43 genes.

reaction | equation | compartment | EC | gene rule | PMID
Isocitrate:NADP+ oxidoreductase (decarboxylating) | isocitrate + NADP+ ⇌ AKG + CO2 + NADPH | peroxisome | 1.1.1.42 | IDH1 | 15173171, 10521434
Nicotinate-Nucleotide Adenylyltransferase, Mitochondrial | ATP + H+ + nicotinate ribonucleotide → deamido-NAD + PPi | mitochondria | 2.7.7.18 | NMNAT3 | 12574164
NADH:ferricytochrome-b5 oxidoreductase | 2 ferricytochrome B5 + NADH ⇌ 2 ferrocytochrome B5 + H+ + NAD+ | cytosol | 1.6.2.2 | CYB5R4 or CYB5R3 or CYB5R1 or CYB5R2 or CYB5R5 | 2500149, 6841358, 7294831, 8143727
3-Hydroxyanthranilate:oxygen 3,4-oxidoreductase (decyclizing) | 3-hydroxyanthranilate + O2 → 2-amino-3-carboxymuconate semialdehyde + H+ | cytosol | 1.13.11.6 | HAAO | 12007609
Nicotinate-nucleotide:pyrophosphate phosphoribosyltransferase (carboxylating) | 2 H+ + PRPP + quinolinate → CO2 + nicotinate ribonucleotide + PPi | cytosol | 2.4.2.19 | QPRT | 17868694
nicotinate D-ribonucleotide phosphohydrolase | H2O + nicotinate ribonucleotide → nicotinate D-ribonucleoside + Pi | cytosol | 3.1.3.5 | ACP3 or NT5C1A or NT5C3A or NT5C or NT5E or NT5C3B or RBAK or NT5C1B | 11690631, 17405878, 6284244, 7999131
ATP:beta-D-ribosylnicotinate 5-phosphotransferase | ATP + nicotinate D-ribonucleoside → ADP + H+ + nicotinate ribonucleotide | cytosol | 2.7.1.173 | NMRK2 or NMRK1 | -
ATP:nicotinamide-nucleotide adenylyltransferase | ATP + H+ + nicotinate ribonucleotide → deamido-NAD + PPi | cytosol | 2.7.7.1, 2.7.7.18 | NMNAT2 or NMNAT3 or NMNAT1 | -
Deamino-NAD+ nucleotidohydrolase | deamido-NAD + H2O → AMP + 2 H+ + nicotinate ribonucleotide | cytosol | 3.6.1.22, 3.6.1.9 | NUDT12 or ENPP3 or ENPP1 | 11579996, 11946484
Deamido-NAD+:L-glutamine amido-ligase (AMP-forming) | ATP + deamido-NAD + glutamine + H2O → AMP + glutamate + H+ + NAD+ + PPi | cytosol | 6.3.5.1 | NADSYN1 | 11947665, 12547821, 2107886
deamido-NAD+:ammonia ligase (AMP-forming) | ATP + deamido-NAD + NH3 → AMP + NAD+ + PPi | cytosol | 6.3.5.1 | NADSYN1 | -
Nicotinate D-ribonucleoside:orthophosphate ribosyltransferase | nicotinate D-ribonucleoside + Pi → H+ + nicotinate + ribose-1-phosphate | cytosol | 2.4.2.1 | - | 2301, 37803
nicotinate phosphoribosyltransferase (nicotinate) | H+ + nicotinate + PRPP → nicotinate ribonucleotide + PPi | cytosol | 6.3.4.21 | NAPRT | 17604275
purine nucleoside phosphorylase (nicotinamide) | H+ + nicotinamide + ribose-1-phosphate ⇌ nicotinamide ribonucleoside + Pi | cytosol | 2.4.2.1 | PNP | -
ribosylnicotinamide kinase (nicotinamide ribonucleoside) | ATP + nicotinamide ribonucleoside → ADP + H+ + nicotinamide D-ribonucleotide | cytosol | 2.7.1.22 | NMRK2 or NMRK1 | -
Nicotinamide-Nucleotide Adenylyltransferase | ATP + H+ + nicotinamide D-ribonucleotide → NAD+ + PPi | cytosol | 2.7.4.6 | NMNAT2 or NMNAT3 | -
nicotinamide-D-ribonucleotide amidohydrolase | H2O + nicotinamide D-ribonucleotide → H+ + NH3 + nicotinate ribonucleotide | cytosol | 3.5.1.42 | - | 7021549
5'-nucleotidase (nicotinamide D-ribonucleotide) | H2O + nicotinamide D-ribonucleotide → nicotinamide ribonucleoside + Pi | cytosol | 3.1.3.5 | ACP3 or NT5C1A or NT5C3A or NT5C or NT5E or NT5C3B or NT5C1B | -
nudix hydrolase (H2O) | H2O + NAD+ → AMP + 2 H+ + nicotinamide D-ribonucleotide | cytosol | 3.6.1.22 | NUDT12 | -
nicotinamide-nucleotide adenylyltransferase (nicotinamide D-ribonucleotide) | ATP + H+ + nicotinamide D-ribonucleotide → NAD+ + PPi | mitochondria | 2.7.7.1 | NMNAT2 or NMNAT3 or NMNAT1 | -
ATP:NAD+ 2'-phosphotransferase | ATP + NAD+ → ADP + H+ + NADP+ | mitochondria | 2.7.1.23 | NADK2 | 11594753
ATP:NAD+ 2'-phosphotransferase | ATP + NAD+ → ADP + H+ + NADP+ | cytosol | 2.7.1.23 | NADK | 11594753
NADP+ 2'-phosphohydrolase | H2O + NADP+ → NAD+ + Pi | cytosol | 3.1.3.2 | ACP3 or ACP5 or ACP4 or PXYLP1 or ACP7 | -
ATP:nicotinamide-nucleotide adenylyltransferase | ATP + H+ + nicotinate ribonucleotide → deamido-NAD + PPi | nucleus | 2.7.7.1 | NMNAT1 | -
deamido-NAD+:ammonia ligase (AMP-forming) | ATP + deamido-NAD + NH3 → AMP + NAD+ + PPi | nucleus | 6.3.5.1 | NADSYN1 | -
NAD+ glycohydrolase | H2O + NAD+ → ADP-ribose + H+ + nicotinamide | extracellular | 3.2.2.5 | CD38 or BST1 | -
NAD+ glycohydrolase | H2O + NAD+ → ADP-ribose + H+ + nicotinamide | cytosol | 3.2.2.5 | CD38 or BST1 | -
nicotinamide-D-ribonucleotide:diphosphate phospho-alpha-D-ribosyltransferase | H+ + nicotinamide + PRPP → nicotinamide D-ribonucleotide + PPi | cytosol | 2.4.2.12 | NAMPT | 12555668, 1443581, 14612543, 4344987, 6176238
S-Adenosyl-L-methionine:nicotinamide N-methyltransferase | nicotinamide + SAM → 1-methylnicotinamide + SAH | cytosol | 2.1.1.1 | NNMT | -
Aldehyde:oxygen oxidoreductase | 1-methylnicotinamide + H2O + O2 → H+ + H2O2 + N1-methyl-4-pyridone-5-carboxamide | cytosol | 1.2.3.1 | AOX1 | -
Aldehyde:oxygen oxidoreductase | 1-methylnicotinamide + H2O + O2 → H+ + H2O2 + N1-methyl-2-pyridone-5-carboxamide | cytosol | 1.2.3.1 | AOX1 | -
NAD+:protein-L-arginine ADP-D-ribosyltransferase | [protein]-L-arginine + NAD+ → [protein]-omega-N-(ADP-D-ribosyl)-L-arginine + H+ + nicotinamide | cytosol | 2.4.2.31 | SIRT6 or ART4 or ART1 or ART3 or ART5 | -
NAD+:protein-L-arginine ADP-D-ribosyltransferase | [protein]-L-arginine + H2O + NAD+ → [protein] + H+ + N(omega)-(ADP-D-ribosyl)-L-arginine + nicotinamide | cytosol | 2.4.2.31 | SIRT6 or ART4 or ART1 or ART3 or ART5 | -
NADP+:nicotinate ADP-ribosyltransferase | H2O + NADP+ → ADP-ribose-2-phosphate + H+ + nicotinamide | cytosol | 3.2.2.5 | CD38 or BST1 | -
NADP+:nicotinate ADP-ribosyltransferase | H2O + NADP+ → ADP-ribose-2-phosphate + H+ + nicotinamide | extracellular | 3.2.2.5 | CD38 | -
nicotinamide nucleotide adenylyltransferase (nicotinamide D-ribonucleotide) | ATP + H+ + nicotinamide D-ribonucleotide → NAD+ + PPi | nucleus | 2.7.7.1 | NMNAT1 | -

Genes: IDH1, NMNAT2, NMNAT3, CYB5R4, CYB5R3, CYB5R1, CYB5R2, CYB5R5, HAAO, QPRT, ACP3, NT5C1A, NT5C3A, NT5C, NT5E, NT5C3B, RBAK, NT5C1B, NMRK2, NMRK1, NAPRT, NUDT12, ENPP3, ENPP1, NMNAT1, NADSYN1, NAMPT, NADK2, NADK, ACP5, ACP4, PXYLP1, ACP7, CD38, BST1, SIRT6, ART4, ART1, ART3, ART5, NNMT, AOX1, PNP

Subsystem: Nicotinate and nicotinamide metabolism